Fatty acid biosynthesis in Pseudoxanthomonas spadix BD-a59
Subsystem of KBase model GCF_000233915.3, a genome-scale metabolic model of Pseudoxanthomonas spadix BD-a59. It holds 22 reactions and 20 genes.
The model file names no subsystems; reactions are grouped by the subsystem or pathway that their identifiers have in BiGG, VMH, KEGG or MetaCyc, so a group may be only a fragment of its pathway.

1. biotin-carboxyl-carrier-protein:carbon-dioxide ligase (ADP-forming), EC 6.3.4.14
   ATP + H2CO3 + Holo-[carboxylase] <=> ADP + Phosphate + H+ + Carboxybiotin-carboxyl-carrier protein  (cytosol)
   Genes: DSC_RS13010 and DSC_RS14575 and DSC_RS13015
   KEGG R04385

2. [Acyl-carrier-protein] acetyltransferase
   CoA + H+ + hexadecanoyl-acp <=> Palmitoyl-CoA + ACP  (cytosol)
   Genes: DSC_RS10490

3. Malonyl-CoA:[acyl-carrier-protein] S-malonyltransferase, EC 2.3.1.39, 2.3.1.85, 2.3.1.86
   H+ + Malonyl-CoA + ACP <=> CoA + Malonyl-acyl-carrierprotein-  (cytosol)
   Genes: DSC_RS10490
   KEGG R01626

4. butyryl-[acyl-carrier protein]:malonyl-[acyl-carrier-protein] C-acyltransferase (decarboxylating), EC 2.3.1.179, 2.3.1.180, 2.3.1.41
   Butyryl-ACP + Malonyl-acyl-carrierprotein- => CO2 + 3-Oxohexanoyl-[acp] + ACP  (cytosol)
   Genes: DSC_RS10495 and DSC_RS10475
   KEGG R04952

5. (3R)-3-Hydroxyhexanoyl-[acyl-carrier-protein]:NADP+ oxidoreductase, EC 1.1.1.100, 2.3.1.85, 2.3.1.86
   NADP + D-3-Hydroxyhexanoyl-[acp] <=> NADPH + 3-Oxohexanoyl-[acp]  (cytosol)
   Genes: DSC_RS12835 and DSC_RS07355 and DSC_RS10485 and DSC_RS03490 and DSC_RS13040 and DSC_RS02680 and DSC_RS07470
   KEGG R04953

6. acetyl-CoA:[acyl-carrier-protein] S-acetyltransferase, EC 2.3.1.179, 2.3.1.180, 2.3.1.38
   Acetyl-CoA + ACP <=> CoA + Acetyl-ACP  (cytosol)
   Genes: DSC_RS10495 and DSC_RS10475
   KEGG R01624

7. Acyl-[acyl-carrier-protein]:malonyl-[acyl-carrier-protein] C-acyltransferase (decarboxylating), EC 2.3.1.179, 2.3.1.180, 2.3.1.41
   Malonyl-acyl-carrierprotein- + Acetyl-ACP => CO2 + Acetoacetyl-ACP + ACP  (cytosol)
   Genes: DSC_RS10495 and DSC_RS10475
   KEGG R04355

8. (3R)-3-Hydroxybutanoyl-[acyl-carrier protein]:NADP+ oxidoreductase, EC 1.1.1.100, 2.3.1.85, 2.3.1.86
   NADP + (R)-3-Hydroxybutanoyl-[acyl-carrier protein] <=> NADPH + Acetoacetyl-ACP  (cytosol)
   Genes: DSC_RS12835 and DSC_RS07355 and DSC_RS10485 and DSC_RS03490 and DSC_RS13040 and DSC_RS02680 and DSC_RS07470
   KEGG R04533

9. fatty-acyl-ACP synthase (n-C14:0ACP), mitochondrial
   H2O + 2 NADP + CO2 + Myristoyl-ACP + ACP => 2 NADPH + 2 H+ + Dodecanoyl-ACP + Malonyl-acyl-carrierprotein-  (cytosol)

10. dodecanoyl-[acyl-carrier-protein]:malonyl-[acyl-carrier-protein] C-acyltransferase (decarboxylating), EC 2.3.1.179, 2.3.1.180, 2.3.1.41
   Dodecanoyl-ACP + Malonyl-acyl-carrierprotein- => CO2 + 3-oxotetradecanoyl-acp + ACP  (cytosol)
   Genes: DSC_RS10495 and DSC_RS10475
   KEGG R04726

11. (3R)-3-Hydroxytetradecanoyl-[acyl-carrier-protein]:NADP+ oxidoreductase, EC 1.1.1.100, 2.3.1.85, 2.3.1.86
   NADP + HMA <=> NADPH + 3-oxotetradecanoyl-acp  (cytosol)
   Genes: DSC_RS12835 and DSC_RS10485 and DSC_RS07355 and DSC_RS03490 and DSC_RS13040 and DSC_RS02680 and DSC_RS07470
   KEGG R04566

12. hexanoyl-[acyl-carrier protein]:malonyl-[acyl-carrier-protein] C-acyltransferase (decarboxylating), EC 2.3.1.179, 2.3.1.180, 2.3.1.41
   H+ + Hexanoyl-ACP + Malonyl-acyl-carrierprotein- => CO2 + 3-oxooctanoyl-acp + ACP  (cytosol)
   Genes: DSC_RS10495 and DSC_RS10475
   KEGG R04957

13. (3R)-3-Hydroxyoctanoyl-[acyl-carrier-protein]:NADP+ oxidoreductase, EC 1.1.1.100, 2.3.1.85, 2.3.1.86
   NADP + (R)-3-Hydroxyoctanoyl-[acyl-carrier protein] <=> NADPH + H+ + 3-oxooctanoyl-acp  (cytosol)
   Genes: DSC_RS12835 and DSC_RS10485 and DSC_RS07355 and DSC_RS03490 and DSC_RS13040 and DSC_RS02680 and DSC_RS07470
   KEGG R04536

14. Decanoyl-[acyl-carrier protein]:malonyl-[acyl-carrier-protein] C-acyltransferase (decarboxylating), EC 2.3.1.179, 2.3.1.180, 2.3.1.41
   Decanoyl-ACP + Malonyl-acyl-carrierprotein- => CO2 + 3-oxododecanoyl-acp + ACP  (cytosol)
   Genes: DSC_RS10495 and DSC_RS10475
   KEGG R04963

15. (3R)-3-Hydroxydodecanoyl-[acyl-carrier-protein]:NADP+ oxidoreductase, EC 1.1.1.100, 2.3.1.85, 2.3.1.86
   NADP + D-3-Hydroxydodecanoyl-[acp] <=> NADPH + 3-oxododecanoyl-acp  (cytosol)
   Genes: DSC_RS12835 and DSC_RS07355 and DSC_RS10485 and DSC_RS03490 and DSC_RS13040 and DSC_RS02680 and DSC_RS07470
   KEGG R04964

16. Tetradecanoyl-[acyl-carrier protein]:malonyl-[acyl-carrier-protein] C-acyltransferase (decarboxylating), EC 2.3.1.179, 2.3.1.180, 2.3.1.41
   Myristoyl-ACP + Malonyl-acyl-carrierprotein- => CO2 + 3-oxohexadecanoyl-acp + ACP  (cytosol)
   Genes: DSC_RS10495 and DSC_RS10475
   KEGG R04968

17. (3R)-3-Hydroxypalmitoyl-[acyl-carrier-protein]:NADP+ oxidoreductase, EC 1.1.1.100, 2.3.1.85, 2.3.1.86
   NADP + R-3-hydroxypalmitoyl-acyl-carrierprotein- <=> NADPH + 3-oxohexadecanoyl-acp  (cytosol)
   Genes: DSC_RS12835 and DSC_RS10485 and DSC_RS07355 and DSC_RS03490 and DSC_RS13040 and DSC_RS02680 and DSC_RS07470
   KEGG R04543

18. Octanoyl-[acyl-carrier protein]:malonyl-[acyl-carrier-protein] C-acyltransferase (decarboxylating), EC 2.3.1.179, 2.3.1.180, 2.3.1.41
   Octanoyl-ACP + Malonyl-acyl-carrierprotein- => CO2 + 3-oxodecanoyl-acp + ACP  (cytosol)
   Genes: DSC_RS10495 and DSC_RS10475
   KEGG R04960

19. (3R)-3-Hydroxydecanoyl-[acyl-carrier-protein]:NADP+ oxidoreductase, EC 1.1.1.100, 2.3.1.85, 2.3.1.86
   NADP + (R)-3-Hydroxydecanoyl-[acyl-carrier protein] <=> NADPH + H+ + 3-oxodecanoyl-acp  (cytosol)
   Genes: DSC_RS12835 and DSC_RS10485 and DSC_RS07355 and DSC_RS03490 and DSC_RS13040 and DSC_RS02680 and DSC_RS07470
   KEGG R04534

20. fatty-acid--CoA ligase (hexadecenoate), peroxisomal
   ATP + CoA + hexadecenoate => PPi + AMP + Hexadecenoyl-CoA  (cytosol)
   Genes: DSC_RS08245 and DSC_RS12810 and DSC_RS08345 and DSC_RS08010 and DSC_RS09895 and DSC_RS09495

21. Palmitate:CoA ligase (AMP-forming), EC 6.2.1.3
   ATP + CoA + Palmitate => PPi + AMP + H+ + Palmitoyl-CoA  (cytosol)
   Genes: DSC_RS08245 and DSC_RS12810 and DSC_RS08345 and DSC_RS08010 and DSC_RS09895 and DSC_RS09495
   KEGG R01280

22. Acetyl-CoA:carbon-dioxide ligase (ADP-forming), EC 6.4.1.2
   ATP + Acetyl-CoA + H2CO3 <=> ADP + Phosphate + H+ + Malonyl-CoA  (cytosol)
   Genes: DSC_RS00315
   KEGG R00742